Pentose and glucuronate interconversions in Borrelia turicatae 91E135
Subsystem of KBase model GCF_000012085.2, a genome-scale metabolic model of Borrelia turicatae 91E135. It holds 4 reactions and 2 genes.
The model file names no subsystems; reactions are grouped by the subsystem or pathway that their identifiers have in BiGG, VMH, KEGG or MetaCyc, so a group may be only a fragment of its pathway.

1. ATP:D-xylulose 5-phosphotransferase (rxn01199_c0), EC 2.7.1.17
   ATP + D-Lyxulose <-> ADP + H+ + D-Xylulose5-phosphate  (cytosol)
   Genes: BT0_RS02735
   KEGG R01639

2. UTP:alpha-D-glucose-1-phosphate uridylyltransferase (rxn00213_c0), EC 2.7.7.9
   UTP + Glucose-1-phosphate <-> PPi + UDP-glucose  (cytosol)
   Genes: BT0_RS01010
   KEGG R00289

3. 2,5-dioxopentanoate:NADP+ 5-oxidoreductase (rxn00196_c0), EC 1.2.1.26, 1.2.1.3
   H2O + NADP + 2,5-Dioxopentanoate -> NADPH + 2-Oxoglutarate + 2 H+  (cytosol)
   KEGG R00264

4. ATP:D-ribulose 5-phosphotransferase (rxn01114_c0), EC 2.7.1.16, 2.7.1.47
   ADP + H+ + D-Ribulose5-phosphate -> ATP + D-Ribulose  (cytosol)
   KEGG R01526